Tyrosine metabolism in Escherichia coli PA22
Subsystem of AGORA2 Escherichia coli PA22, a genome-scale metabolic model of Escherichia coli PA22, version 2.01. It holds 5 reactions and 6 genes.

1. Arogenate dehydrogenase (NAD+), EC 1.3.1.43
   L-Arogenate + NAD+ <=> CO2 + NADH + L-tyrosine  (cytosol)
   Genes: 1005497.3.3703_10_23.peg

2. 2-iminoacetate synthase
   S-Adenosyl-L-methionine + NADPH + L-tyrosine <=> 5-Deoxyadenosine + H+ + Iminoglycine + L-methionine + NADP+ + p-Cresol  (cytosol)
   Genes: 1005497.3.5313.peg

3. Tyrosine Transaminase, EC 2.6.1.1, 2.6.1.5, 2.6.1.57, 2.6.1.9
   2-Oxoglutarate + L-tyrosine <=> 3-(4-hydroxyphenyl)pyruvate + L-glutamate  (cytosol)
   Genes: 1005497.3.1149_16_21.peg or 1005497.3.1149_16_21.peg or 1005497.3.2906_20.peg or 1005497.3.5400_16.peg

4. prephenate dehydrogenase, EC 1.3.1.12
   NAD+ + Prephenate => 3-(4-hydroxyphenyl)pyruvate + CO2 + NADH  (cytosol)
   Genes: 1005497.3.3703_10_23.peg

5. PrephenateNADP+ oxidoreductase(decarboxylating), EC 1.3.1.13
   NADP+ + Prephenate => 3-(4-hydroxyphenyl)pyruvate + CO2 + NADPH  (cytosol)
   Genes: ECPA22_RS08735